A KEGG organism pathway
Organism: Corynebacterium durum (Prokaryotes > Bacteria > Actinomycetota > Corynebacterium) (part 4 of 5)
Projected from a reference pathway through KEGG orthologs, so not all of it need apply to this organism.

[Further reactions]
  Nicotinate D-ribonucleotide <=> Deamino-NAD+. ATP + Nicotinate D-ribonucleotide <=> Diphosphate + Deamino-NAD+ (R03005, EC 2.7.7.1, 2.7.7.18). Catalysed by nicotinate-nucleotide adenylyltransferase: nadD (CDUR_10155); HTH-type transcriptional regulator, transcriptional repressor of NAD biosynthesis genes: nadR (CDUR_02075).
  Deamino-NAD+ <=> NAD+. ATP + Deamino-NAD+ + Ammonia <=> AMP + Diphosphate + NAD+ (R00189, EC 6.3.1.5). Catalysed by NAD+ synthase: nadE (CDUR_10960).
  (Z)-But-2-ene-1,2,3-tricarboxylate <=> (2S,3R)-3-Hydroxybutane-1,2,3-tricarboxylate. (2S,3R)-3-Hydroxybutane-1,2,3-tricarboxylate <=> (Z)-But-2-ene-1,2,3-tricarboxylate + H2O (R04425, EC 4.2.1.99). Catalysed by aconitate hydratase A / 2-methylisocitrate dehydratase: acn.
  L-Leucine <=> 4-Methyl-2-oxopentanoate. L-Leucine + 2-Oxoglutarate <=> 4-Methyl-2-oxopentanoate + L-Glutamate (R01090, EC 2.6.1.42). Catalysed by branched-chain amino acid aminotransferase: ilvE.
  Pyruvate <=> L-Alanine. L-Alanine + 2-Oxoglutarate <=> Pyruvate + L-Glutamate (R00258, EC 2.6.1.2). Catalysed by alanine-synthesizing transaminase: alaA (CDUR_12390).
  Anthraniloyl-CoA <=> 2-Methylquinolin-4-ol. Anthraniloyl-CoA + 2 Malonyl-CoA <=> 2-Methylquinolin-4-ol + 3 CO2 + 3 CoA (R12049, EC 2.3.1.-). Catalysed by acyl carrier protein: acpM (CDUR_09595).
  Indoleglycerol phosphate <=> Indole. Indoleglycerol phosphate <=> Indole + D-Glyceraldehyde 3-phosphate (R02340, EC 4.2.1.20). Catalysed by tryptophan synthase alpha chain: trpA; tryptophan synthase beta chain: trpB1, trpB2.
  5,10-Methylenetetrahydrofolate <=> 5-Methyltetrahydrofolate. 5-Methyltetrahydrofolate + NAD+ <=> 5,10-Methylenetetrahydrofolate + NADH + H+ (R07168, EC 1.5.1.54). Catalysed by methylenetetrahydrofolate reductase (NADH): metF (CDUR_09115).
  2-Oxo-3-hydroxy-4-phosphobutanoate <=> O-Phospho-4-hydroxy-L-threonine. O-Phospho-4-hydroxy-L-threonine + 2-Oxoglutarate <=> 2-Oxo-3-hydroxy-4-phosphobutanoate + L-Glutamate (R05085, EC 2.6.1.52). Catalysed by phosphoserine aminotransferase: serC.
  Adenosine <=> Inosine. Adenosine + H2O <=> Inosine + Ammonia (R01560, EC 3.5.4.4). Catalysed by adenosine deaminase: CDUR_02725; purine-nucleoside/S-methyl-5'-thioadenosine phosphorylase / adenosine deaminase: yfiH.
  Inosine <=> Hypoxanthine. Inosine + Orthophosphate <=> Hypoxanthine + alpha-D-Ribose 1-phosphate (R01863, EC 2.4.2.1). Catalysed by purine-nucleoside phosphorylase: deoD; purine-nucleoside/S-methyl-5'-thioadenosine phosphorylase / adenosine deaminase: yfiH.
  Thiamin monophosphate <=> Thiamine. Thiamin monophosphate + H2O <=> Thiamine + Orthophosphate (R02135, EC 3.1.3.100). Catalysed by ribosome biogenesis GTPase / thiamine phosphate phosphatase: rsgA (CDUR_03115).
  L-Threonine <=> 2-Oxobutanoate. L-Threonine <=> 2-Oxobutanoate + Ammonia (R00996, EC 4.3.1.19). Catalysed by threonine dehydratase: ilvA (CDUR_08860).
  S-Adenosyl-L-homocysteine <=> S-Ribosyl-L-homocysteine. S-Adenosyl-L-homocysteine + H2O <=> S-Ribosyl-L-homocysteine + Adenine (R00194, EC 3.2.2.9). Catalysed by adenosylhomocysteine nucleosidase: mtnN.
  Ammonia <=> L-Glutamine. ATP + L-Glutamate + Ammonia <=> ADP + Orthophosphate + L-Glutamine (R00253, EC 6.3.1.2). Catalysed by glutamine synthetase: glnA1 (CDUR_09340), glnA2 (CDUR_09465).
  (2R)-3-Sulfolactate <=> 3-Sulfopyruvate. (2R)-3-Sulfolactate + NAD+ <=> 3-Sulfopyruvate + NADH + H+ (R07136, EC 1.1.1.37). Catalysed by malate dehydrogenase: mdh.
  O-Phospho-L-homoserine <=> L-Threonine. O-Phospho-L-homoserine + H2O <=> L-Threonine + Orthophosphate (R01466, EC 4.2.3.1). Catalysed by threonine synthase: thrC (CDUR_09960).
  Ascorbate <=> L-Ascorbate 6-phosphate. Protein N(pi)-phospho-L-histidine + Ascorbate <=> Protein histidine + L-Ascorbate 6-phosphate (R07671, EC 2.7.1.194). Catalysed by ascorbate PTS system EIIC component: ulaA (CDUR_09990).
  L-Serine <=> Pyruvate. L-Serine <=> Pyruvate + Ammonia (R00220, EC 4.3.1.19). Catalysed by threonine dehydratase: ilvA.
  8-Amino-7-(carboxyamino)nonanoate <=> Dethiobiotin. 8-Amino-7-(carboxyamino)nonanoate + ATP <=> Dethiobiotin + ADP + Orthophosphate (R12934, EC 6.3.3.3). Catalysed by dethiobiotin synthetase: bioD.
  L-Glutamate + L-Cysteine <=> gamma-L-Glutamyl-L-cysteine. ATP + L-Glutamate + L-Cysteine <=> ADP + Orthophosphate + gamma-L-Glutamyl-L-cysteine (R00894, EC 6.3.2.2). Catalysed by glutamate---cysteine ligase / carboxylate-amine ligase: ybdK (CDUR_11980).
  1D-myo-Inositol 3-phosphate <=> myo-Inositol. 1D-myo-Inositol 3-phosphate + H2O <=> myo-Inositol + Orthophosphate (R01187, EC 3.1.3.25). Catalysed by myo-inositol-1(or 4)-monophosphatase: suhB2 (CDUR_07530), impA (CDUR_08655).
  Dihydrolipoylprotein <=> Lipoylprotein. Dihydrolipoylprotein + NAD+ <=> Lipoylprotein + NADH + H+ (R03815, EC 1.8.1.4). Catalysed by dihydrolipoyl dehydrogenase: lpd.
  1-Acyl-sn-glycerol 3-phosphate <=> Phosphatidate. Phosphatidate + CoA <=> 1-Acyl-sn-glycerol 3-phosphate + Acyl-CoA (R02241, EC 2.3.1.51). Catalysed by 1-acyl-sn-glycerol-3-phosphate acyltransferase: plsC1 (CDUR_09160).
  1,2-Diacyl-sn-glycerol <=> Triacylglycerol. Triacylglycerol + CoA <=> 1,2-Diacyl-sn-glycerol + Acyl-CoA (R02251, EC 2.3.1.20). Catalysed by diacylglycerol O-acyltransferase / trehalose O-mycolyltransferase / mycolyltransferase Ag85: fbpB1, fbpA5.
  (S)-1-Pyrroline-5-carboxylate <=> L-Proline. L-Proline + NAD+ <=> (S)-1-Pyrroline-5-carboxylate + NADH + H+ (R01248, EC 1.5.1.2). Catalysed by pyrroline-5-carboxylate reductase: proC.
  delta-Carotene <=> alpha-Carotene (R06962, EC 5.5.1.19). Catalysed by lycopene beta-cyclase: CDUR_06430.
  Succinate semialdehyde <=> Succinate. Succinate semialdehyde + NAD+ + H2O <=> Succinate + NADH + H+ (R00713, EC 1.2.1.16). Catalysed by succinate-semialdehyde dehydrogenase / glutarate-semialdehyde dehydrogenase: gabD1, gabD2, gabD3.
  Succinate semialdehyde <=> Succinate. Succinate semialdehyde + NADP+ + H2O <=> Succinate + NADPH + H+ (R00714, EC 1.2.1.16, 1.2.1.79). Catalysed by succinate-semialdehyde dehydrogenase / glutarate-semialdehyde dehydrogenase: gabD1, gabD2, gabD3.
  Phosphatidate <=> CDP-diacylglycerol. CTP + Phosphatidate <=> Diphosphate + CDP-diacylglycerol (R01799, EC 2.7.7.41). Catalysed by phosphatidate cytidylyltransferase: cdsA (CDUR_08290).
  Fe-coproporphyrin III <=> Heme. Fe-coproporphyrin III + 2 S-Adenosyl-L-methionine <=> Heme + 2 CO2 + 2 5'-Deoxyadenosine + 2 L-Methionine (R12002, EC 1.3.98.6). Catalysed by AdoMet-dependent heme synthase: albA (CDUR_10360).
  L-Arogenate <=> L-Phenylalanine. L-Arogenate <=> L-Phenylalanine + H2O + CO2 (R00691, EC 4.2.1.51). Catalysed by prephenate dehydratase: pheA.
  UDP-alpha-D-galactose <=> UDP-alpha-D-galactofuranose (R00505, EC 5.4.99.9). Catalysed by UDP-galactopyranose mutase: glf (CDUR_12585).
  Hexadecanoic acid <=> Palmitoyl-CoA. ATP + Hexadecanoic acid + CoA <=> AMP + Palmitoyl-CoA + Diphosphate (R01280, EC 6.2.1.3). Catalysed by long-chain-fatty-acid---CoA ligase: fadD (CDUR_01565), CDUR_09870.
  D-Ribose 5-phosphate <=> 5-Phospho-alpha-D-ribose 1-diphosphate. ATP + D-Ribose 5-phosphate <=> AMP + 5-Phospho-alpha-D-ribose 1-diphosphate (R01049, EC 2.7.6.1). Catalysed by ribose-phosphate pyrophosphokinase: prs (CDUR_04320).
  D-Ribose 5-phosphate + D-Glyceraldehyde 3-phosphate + L-Glutamine <=> Pyridoxal phosphate. D-Ribose 5-phosphate + D-Glyceraldehyde 3-phosphate + L-Glutamine <=> Pyridoxal phosphate + L-Glutamate + 3 H2O + Orthophosphate (R10089, EC 4.3.3.6). Catalysed by pyridoxal 5'-phosphate synthase pdxS subunit: pdxS (CDUR_07375); pyridoxal 5'-phosphate synthase pdxT subunit: pdxT (CDUR_07365).
  2-Oxoadipate <=> Glutaryl-CoA. 2-Oxoadipate + CoA + NAD+ <=> Glutaryl-CoA + CO2 + NADH + H+ (R01933, EC 1.2.1.-). Catalysed by dihydrolipoyl dehydrogenase: lpd.
  Malonyl-[acyl-carrier protein] + Hexadecanoyl-[acp] <=> 3-Oxostearoyl-[acp]. Hexadecanoyl-[acp] + Malonyl-[acyl-carrier protein] <=> 3-Oxostearoyl-[acp] + Acyl-carrier protein + CO2 (R07762, EC 2.3.1.-). Catalysed by fatty acid synthase, bacteria type: fabF, fabD.
  3-Oxostearoyl-[acp] <=> (3R)-3-Hydroxyoctadecanoyl-[acyl-carrier protein]. 3-Oxostearoyl-[acp] + NADPH + H+ <=> (3R)-3-Hydroxyoctadecanoyl-[acyl-carrier protein] + NADP+ (R07763, EC 2.3.1.-). Catalysed by fatty acid synthase, bacteria type: fabF, fabD.
  (3R)-3-Hydroxyoctadecanoyl-[acyl-carrier protein] <=> (2E)-Octadecenoyl-[acp]. (3R)-3-Hydroxyoctadecanoyl-[acyl-carrier protein] <=> (2E)-Octadecenoyl-[acp] + H2O (R07764, EC 2.3.1.-). Catalysed by fatty acid synthase, bacteria type: fabF, fabD.
  (2E)-Octadecenoyl-[acp] <=> Octadecanoyl-[acyl-carrier protein]. (2E)-Octadecenoyl-[acp] + NADH + H+ <=> Octadecanoyl-[acyl-carrier protein] + NAD+ (R07765, EC 2.3.1.-). Catalysed by fatty acid synthase, bacteria type: fabF, fabD.
  Retinol <=> Retinal. Retinol + NAD+ <=> Retinal + NADH + H+ (R02124, EC 1.1.1.1). Catalysed by alcohol dehydrogenase, propanol-preferring: adh2 (CDUR_12290).
  CoA <=> Acyl-carrier protein. CoA + Apo-[acyl-carrier protein] <=> Adenosine 3',5'-bisphosphate + Acyl-carrier protein (R01625, EC 2.7.8.7). Catalysed by holo-[acyl-carrier protein] synthase: acpS (CDUR_10600); enterobactin synthetase component D / holo-[acyl-carrier protein] synthase: npt (CDUR_07935).
  Acyl-carrier protein <=> Pantetheine 4'-phosphate. Acyl-carrier protein + H2O <=> Pantetheine 4'-phosphate + Apo-[acyl-carrier protein] (R01623, EC 3.1.4.14). Catalysed by [acyl-carrier-protein] phosphodiesterase: CDUR_07940.
  Hexadecanoyl-[acp] <=> Palmitoyl-CoA. Hexadecanoyl-[acp] + CoA <=> Palmitoyl-CoA + Acyl-carrier protein (R10700, EC 2.3.1.-). Catalysed by fatty acid synthase, bacteria type: fabF, fabD.
  Acetyl-CoA <=> Malonyl-CoA. Malonyl-CoA + Pyruvate <=> Acetyl-CoA + Oxaloacetate (R00353, EC 2.1.3.1). Catalysed by methylmalonyl-CoA carboxyltransferase 5S subunit: CDUR_03270; methylmalonyl-CoA carboxyltransferase 12S subunit: CDUR_03275, CDUR_03280; methylmalonyl-CoA carboxyltransferase 1.3S subunit: CDUR_03285.
  Propanoyl-CoA <=> Propanoyl phosphate. Propanoyl-CoA + Orthophosphate <=> Propanoyl phosphate + CoA (R00921, EC 2.3.1.8). Catalysed by phosphate acetyltransferase: pta.
  Propanoyl-CoA <=> (S)-Methylmalonyl-CoA. (S)-Methylmalonyl-CoA + Pyruvate <=> Propanoyl-CoA + Oxaloacetate (R00930, EC 2.1.3.1). Catalysed by methylmalonyl-CoA carboxyltransferase 5S subunit: CDUR_03270.
  Fumarate <=> L-Aspartate. L-Aspartate <=> Fumarate + Ammonia (R00490, EC 4.3.1.1). Catalysed by aspartate ammonia-lyase: aspA (CDUR_06630).
  L-Glutamate <=> L-Glutamine. L-Glutamine + H2O <=> L-Glutamate + Ammonia (R00256, EC 3.5.1.2, 6.3.5.5). Catalysed by glutaminase: glsA2 (CDUR_09620); carbamoyl-phosphate synthase large subunit: carB; carbamoyl-phosphate synthase small subunit: carA; phosphoribosylformylglycinamidine synthase subunit PurQ / glutaminase: purQ.
  L-Glutamate <=> D-Glutamate (R00260, EC 5.1.1.3). Catalysed by glutamate racemase: murI (CDUR_10835).
  L-Glutamate <=> (S)-1-Pyrroline-5-carboxylate. (S)-1-Pyrroline-5-carboxylate + NAD+ + 2 H2O <=> L-Glutamate + NADH + H+ (R00707, EC 1.2.1.88). Catalysed by RHH-type transcriptional regulator, proline utilization regulon repressor / proline dehydrogenase / delta 1-pyrroline-5-carboxylate dehydrogenase: rocA.
  L-erythro-4-Hydroxyglutamate <=> L-1-Pyrroline-3-hydroxy-5-carboxylate. L-1-Pyrroline-3-hydroxy-5-carboxylate + NAD+ + 2 H2O <=> L-erythro-4-Hydroxyglutamate + NADH + H+ (R04444, EC 1.2.1.88). Catalysed by RHH-type transcriptional regulator, proline utilization regulon repressor / proline dehydrogenase / delta 1-pyrroline-5-carboxylate dehydrogenase: rocA.
  L-erythro-4-Hydroxyglutamate <=> L-1-Pyrroline-3-hydroxy-5-carboxylate. L-1-Pyrroline-3-hydroxy-5-carboxylate + NADP+ + 2 H2O <=> L-erythro-4-Hydroxyglutamate + NADPH + H+ (R04445, EC 1.2.1.88). Catalysed by RHH-type transcriptional regulator, proline utilization regulon repressor / proline dehydrogenase / delta 1-pyrroline-5-carboxylate dehydrogenase: rocA.
  L-erythro-4-Hydroxyglutamate <=> L-4-Hydroxyglutamate semialdehyde. L-erythro-4-Hydroxyglutamate + NADH + H+ <=> L-4-Hydroxyglutamate semialdehyde + NAD+ + H2O (R05051, EC 1.2.1.88). Catalysed by RHH-type transcriptional regulator, proline utilization regulon repressor / proline dehydrogenase / delta 1-pyrroline-5-carboxylate dehydrogenase: rocA.
  Glycolaldehyde <=> Glycolate. Glycolaldehyde + NAD+ + H2O <=> Glycolate + NADH + H+ (R01333, EC 1.2.1.21). Catalysed by lactaldehyde dehydrogenase / glycolaldehyde dehydrogenase: aldA (CDUR_02175).
  Pyruvate <=> (S)-Lactate. (S)-Lactate + 2 Ferricytochrome c <=> Pyruvate + 2 Ferrocytochrome c + 2 H+ (R00196, EC 1.1.2.3). Catalysed by L-lactate dehydrogenase (cytochrome): mdlB (CDUR_12925).
  Acetaldehyde <=> Acetate. Acetaldehyde + NADP+ + H2O <=> Acetate + NADPH + H+ (R00711, EC 1.2.1.-). Catalysed by aldehyde dehydrogenase: thcA (CDUR_12295).
  (R)-Lactate <=> Methylglyoxal. (R)-Lactate <=> Methylglyoxal + H2O (R09796, EC 4.2.1.130). Catalysed by D-lactate dehydratase / protein deglycase: hchA (CDUR_05440).
  Methylglyoxal <=> Pyruvate. Methylglyoxal + NAD+ + H2O <=> Pyruvate + NADH + H+ (R00203, EC 1.2.1.22). Catalysed by lactaldehyde dehydrogenase / glycolaldehyde dehydrogenase: aldA.
  Acetyl phosphate <=> Acetate. Acetyl phosphate + H2O <=> Acetate + Orthophosphate (R00317, EC 3.6.1.7). Catalysed by acylphosphatase: acyP (CDUR_08500).
  Pyruvate <=> Acetyl-CoA. Pyruvate + CoA + NAD+ <=> Acetyl-CoA + CO2 + NADH + H+ (R00209, EC 1.2.1.104). Catalysed by pyruvate dehydrogenase E1 component: aceE (CDUR_09585); dihydrolipoyl dehydrogenase: lpd; pyruvate dehydrogenase E2 component (dihydrolipoyllysine-residue acetyltransferase): aceF (CDUR_09280).
  Pyruvate <=> (R)-Lactate. (R)-Lactate + Acceptor <=> Pyruvate + Reduced acceptor (R00297, EC 1.1.99.6). Catalysed by D-lactate dehydrogenase: CDUR_10995.
  Pyruvate <=> (S)-Lactate. (S)-Lactate + NAD+ <=> Pyruvate + NADH + H+ (R00703, EC 1.1.1.27). Catalysed by L-lactate dehydrogenase: ldhA (CDUR_12665).
  Pyruvate <=> L-Cysteine. L-Cysteine + H2O <=> Hydrogen sulfide + Pyruvate + Ammonia (R00782, EC 4.4.1.13). Catalysed by cysteine-S-conjugate beta-lyase: patB.
  L-Cystine <=> Thiocysteine. L-Cystine + H2O <=> Pyruvate + Ammonia + Thiocysteine (R02408, EC 4.4.1.13). Catalysed by cysteine-S-conjugate beta-lyase: patB.
  D-Alanine <=> D-Alanyl-D-alanine. ATP + 2 D-Alanine <=> ADP + Orthophosphate + D-Alanyl-D-alanine (R01150, EC 6.3.2.4). Catalysed by D-alanine-D-alanine ligase: ddl (CDUR_05825).
  Pyruvate <=> Mercaptopyruvate. Mercaptopyruvate + Thioredoxin <=> Hydrogen sulfide + Pyruvate + Thioredoxin disulfide (R03105, EC 2.8.1.2). Catalysed by thiosulfate/3-mercaptopyruvate sulfurtransferase: sseA1 (CDUR_02790), sseA2 (CDUR_06195), sseA3 (CDUR_12175).
  L-Cysteine + [Enzyme]-cysteine <=> [Enzyme]-S-sulfanylcysteine. [Enzyme]-cysteine + L-Cysteine <=> [Enzyme]-S-sulfanylcysteine + L-Alanine (R07460, EC 2.8.1.7). Catalysed by cysteine desulfurase: iscS (CDUR_05230).
  Phosphoenolpyruvate <=> Pyruvate. Nucleoside triphosphate + Pyruvate <=> NDP + Phosphoenolpyruvate (R02320, EC 2.7.1.40). Catalysed by pyruvate kinase: pyk.
  2-Oxoglutarate <=> Succinyl-CoA. 2-Oxoglutarate + CoA + NAD+ <=> Succinyl-CoA + CO2 + NADH + H+ (R08549, EC 1.2.1.105). Catalysed by dihydrolipoyl dehydrogenase: lpd; multifunctional 2-oxoglutarate metabolism enzyme: odhA.
  D-Glutamate <=> D-Glutamine. D-Glutamine + H2O <=> D-Glutamate + Ammonia (R01579, EC 3.5.1.2). Catalysed by glutaminase: glsA2; phosphoribosylformylglycinamidine synthase subunit PurQ / glutaminase: purQ.
  2-Phenylacetamide <=> Phenylacetic acid. 2-Phenylacetamide + H2O <=> Phenylacetic acid + Ammonia (R02540, EC 3.5.1.4). Catalysed by amidase: aam (CDUR_06690).
  D-Fructose 6-phosphate <=> D-Fructose 1,6-bisphosphate. Diphosphate + D-Fructose 6-phosphate <=> Orthophosphate + D-Fructose 1,6-bisphosphate (R00764, EC 2.7.1.90). Catalysed by ATP-dependent phosphofructokinase / diphosphate-dependent phosphofructokinase: pfkA.
  GTP <=> Guanosine 3'-diphosphate 5'-triphosphate. ATP + GTP <=> AMP + Guanosine 3'-diphosphate 5'-triphosphate (R00429, EC 2.7.6.5). Catalysed by GTP diphosphokinase / guanosine-3',5'-bis(diphosphate) 3'-diphosphatase: relA (CDUR_07315).
  Guanosine 3'-diphosphate 5'-triphosphate <=> Guanosine 3',5'-bis(diphosphate). Guanosine 3'-diphosphate 5'-triphosphate + H2O <=> Guanosine 3',5'-bis(diphosphate) + Orthophosphate (R03409, EC 3.6.1.11, 3.6.1.40). Catalysed by exopolyphosphatase / guanosine-5'-triphosphate,3'-diphosphate pyrophosphatase: gppA (CDUR_04410).
  Guanosine 3',5'-bis(diphosphate) <=> GDP. Guanosine 3',5'-bis(diphosphate) + H2O <=> GDP + Diphosphate (R00336, EC 3.1.7.2). Catalysed by GTP diphosphokinase / guanosine-3',5'-bis(diphosphate) 3'-diphosphatase: relA.
  GDP <=> GTP. GTP + Pyruvate <=> GDP + Phosphoenolpyruvate (R00430, EC 2.7.1.40). Catalysed by pyruvate kinase: pyk.
  GTP <=> 3',5'-Cyclic GMP. GTP <=> 3',5'-Cyclic GMP + Diphosphate (R00434, EC 4.6.1.1). Catalysed by adenylate cyclase: cyaB (CDUR_01225).
  Guanosine <=> Guanine. Guanosine + H2O <=> Guanine + D-Ribose (R01677, EC 3.2.2.1). Catalysed by purine nucleosidase: rihA (CDUR_12095).
  Guanine <=> GMP. GMP + Diphosphate <=> Guanine + 5-Phospho-alpha-D-ribose 1-diphosphate (R01229, EC 2.4.2.8). Catalysed by hypoxanthine phosphoribosyltransferase: hpt (CDUR_11905).
  Xanthosine <=> Xanthine. Xanthosine + H2O <=> Xanthine + D-Ribose (R02143, EC 3.2.2.1). Catalysed by purine nucleosidase: rihA.
  Xanthine <=> Xanthosine 5'-phosphate. Xanthosine 5'-phosphate + Diphosphate <=> Xanthine + 5-Phospho-alpha-D-ribose 1-diphosphate (R02142, EC 2.4.2.8). Catalysed by hypoxanthine phosphoribosyltransferase: hpt.
  Xanthosine <=> Xanthine. Xanthosine + Orthophosphate <=> Xanthine + alpha-D-Ribose 1-phosphate (R02297, EC 2.4.2.1). Catalysed by purine-nucleoside phosphorylase: deoD.
  dGTP <=> dGMP. dGTP + H2O <=> dGMP + Diphosphate (R01855, EC 3.6.1.-). Catalysed by XTP/dITP diphosphohydrolase: rdgB (CDUR_10810).
  dGTP <=> Deoxyguanosine. dGTP + H2O <=> Deoxyguanosine + Triphosphate (R01856, EC 3.1.5.1). Catalysed by dGTPase: dgt (CDUR_09740).
  Deoxyguanosine <=> Guanine. Deoxyguanosine + Orthophosphate <=> Guanine + 2-Deoxy-D-ribose 1-phosphate (R01969, EC 2.4.2.1). Catalysed by purine-nucleoside phosphorylase: deoD.
  GTP <=> dGTP. GTP + Formate <=> dGTP + CO2 + H2O (R11633, EC 1.1.98.6). Catalysed by ribonucleoside-triphosphate reductase (formate): nrdD (CDUR_09445).
  Dihydrofolate <=> Folate. Dihydrofolate + NAD+ <=> Folate + NADH + H+ (R02235, EC 1.5.1.3). Catalysed by dihydrofolate reductase: folA.
  Folate <=> Tetrahydrofolate. Tetrahydrofolate + 2 NAD+ <=> Folate + 2 NADH + 2 H+ (R00937, EC 1.5.1.3). Catalysed by dihydrofolate reductase: folA.
  Tetrahydrofolate <=> 10-Formyltetrahydrofolate. 10-Formyltetrahydrofolate + H2O <=> Formate + Tetrahydrofolate (R00944, EC 3.5.1.10). Catalysed by formyltetrahydrofolate deformylase: purU (CDUR_01415).
  Folinic acid <=> 5,10-Methenyltetrahydrofolate. ATP + Folinic acid + H+ <=> ADP + Orthophosphate + 5,10-Methenyltetrahydrofolate (R02301, EC 6.3.3.2). Catalysed by 5-formyltetrahydrofolate cyclo-ligase: CDUR_04040.
  Tetrahydrofolate <=> 10-Formyltetrahydrofolate. L-Methionyl-tRNA + 10-Formyltetrahydrofolate <=> Tetrahydrofolate + N-Formylmethionyl-tRNA (R03940, EC 2.1.2.9). Catalysed by methionyl-tRNA formyltransferase: fmt (CDUR_06250).
  Tetrahydrofolate <=> 5,10-Methenyltetrahydrofolate. 5'-Phosphoribosylglycinamide + 5,10-Methenyltetrahydrofolate + H2O <=> 5'-Phosphoribosyl-N-formylglycinamide + Tetrahydrofolate (R04326, EC 2.1.2.2). Catalysed by phosphoribosylglycinamide formyltransferase 1: purN.
  Folate <=> Tetrahydrofolate. Tetrahydrofolate + 2 NADP+ <=> Folate + 2 NADPH + 2 H+ (R00940, EC 1.5.1.3). Catalysed by dihydrofolate reductase: folA.
  Dihydrofolate <=> Folate. Dihydrofolate + NADP+ <=> Folate + NADPH + H+ (R02236, EC 1.5.1.3). Catalysed by dihydrofolate reductase: folA.
  L-Methionine <=> Methanethiol. O-Acetyl-L-homoserine + Methanethiol <=> L-Methionine + Acetate (R00651, EC 2.5.1.49). Catalysed by O-acetylhomoserine (thiol)-lyase: metZ (CDUR_02590).
  Thiosulfate <=> Sulfite. Thiosulfate + Cyanide ion <=> Sulfite + Thiocyanate (R01931, EC 2.8.1.1). Catalysed by thiosulfate/3-mercaptopyruvate sulfurtransferase: sseA1, sseA2, sseA3.
  Adenylyl sulfate <=> P1,P4-Bis(5'-adenosyl)tetraphosphate. Adenylyl sulfate + ATP <=> Sulfate + P1,P4-Bis(5'-adenosyl)tetraphosphate (R01618, EC 2.7.7.53). Catalysed by ATP adenylyltransferase: CDUR_07405.
  AMP <=> Adenine. AMP + H2O <=> Adenine + D-Ribose 5-phosphate (R00182, EC 3.2.2.4). Catalysed by AMP nucleosidase: amn (CDUR_00320).
  Adenosine <=> Adenine. Adenosine + H2O <=> Adenine + D-Ribose (R01245, EC 3.2.2.1). Catalysed by purine nucleosidase: rihA.
  Adenosine <=> Adenine. Adenosine + Orthophosphate <=> Adenine + alpha-D-Ribose 1-phosphate (R01561, EC 2.4.2.1). Catalysed by purine-nucleoside phosphorylase: deoD; purine-nucleoside/S-methyl-5'-thioadenosine phosphorylase / adenosine deaminase: yfiH.
  AMP <=> Adenine. AMP + Diphosphate <=> Adenine + 5-Phospho-alpha-D-ribose 1-diphosphate (R00190, EC 2.4.2.7). Catalysed by adenine phosphoribosyltransferase: apt (CDUR_07320).
  P1,P4-Bis(5'-adenosyl)tetraphosphate <=> ADP. ADP + ATP <=> Orthophosphate + P1,P4-Bis(5'-adenosyl)tetraphosphate (R00126, EC 2.7.7.53). Catalysed by ATP adenylyltransferase: CDUR_07405.
  ATP <=> 3',5'-Cyclic AMP. ATP <=> 3',5'-Cyclic AMP + Diphosphate (R00089, EC 4.6.1.1). Catalysed by adenylate cyclase: cyaB.
  dATP <=> dADP. dATP + Pyruvate <=> dADP + Phosphoenolpyruvate (R01138, EC 2.7.1.40). Catalysed by pyruvate kinase: pyk.
  dADP <=> dAMP. ATP + dAMP <=> ADP + dADP (R01547, EC 2.7.4.3). Catalysed by adenylate kinase: adk.
  Deoxyadenosine <=> Deoxyinosine. Deoxyadenosine + H2O <=> Deoxyinosine + Ammonia (R02556, EC 3.5.4.4). Catalysed by adenosine deaminase: CDUR_02725.
  Deoxyadenosine <=> Adenine. Deoxyadenosine + Orthophosphate <=> Adenine + 2-Deoxy-D-ribose 1-phosphate (R02557, EC 2.4.2.1). Catalysed by purine-nucleoside phosphorylase: deoD.
  ATP <=> dATP. ATP + Formate <=> dATP + CO2 + H2O (R11634, EC 1.1.98.6). Catalysed by ribonucleoside-triphosphate reductase (formate): nrdD.
  Cob(I)yrinate a,c diamide <=> Adenosyl cobyrinate a,c diamide. Cob(I)yrinate a,c diamide + ATP <=> Adenosyl cobyrinate a,c diamide + Triphosphate (R05220, EC 2.5.1.17). Catalysed by cob(I)alamin adenosyltransferase: CDUR_11090; cob(I)alamin adenosyltransferase: cobO.
  1-(5'-Phosphoribosyl)-5-amino-4-imidazolecarboxamide <=> 5-Amino-4-imidazolecarboxyamide. 1-(5'-Phosphoribosyl)-5-amino-4-imidazolecarboxamide + Diphosphate <=> 5-Amino-4-imidazolecarboxyamide + 5-Phospho-alpha-D-ribose 1-diphosphate (R04378, EC 2.4.2.7). Catalysed by adenine phosphoribosyltransferase: apt.
  Inosine <=> Hypoxanthine. Inosine + H2O <=> Hypoxanthine + D-Ribose (R01770, EC 3.2.2.1). Catalysed by purine nucleosidase: rihA.
  Hypoxanthine <=> Deoxyinosine. Deoxyinosine + Orthophosphate <=> Hypoxanthine + 2-Deoxy-D-ribose 1-phosphate (R02748, EC 2.4.2.1). Catalysed by purine-nucleoside phosphorylase: deoD.
  IMP <=> Hypoxanthine. IMP + Diphosphate <=> Hypoxanthine + 5-Phospho-alpha-D-ribose 1-diphosphate (R01132, EC 2.4.2.8). Catalysed by hypoxanthine phosphoribosyltransferase: hpt.
  Dimethylallyl diphosphate <=> tRNA containing 6-isopentenyladenosine. Dimethylallyl diphosphate + tRNA adenine <=> Diphosphate + tRNA containing 6-isopentenyladenosine (R01122, EC 2.5.1.75). Catalysed by tRNA dimethylallyltransferase: miaA (CDUR_07755).
  3-Methyl-2-oxobutanoic acid <=> L-Valine. L-Valine + Pyruvate <=> 3-Methyl-2-oxobutanoic acid + L-Alanine (R01215, EC 2.6.1.66). Catalysed by alanine-synthesizing transaminase: alaA.
  D-Fructose <=> D-Fructose 6-phosphate. ATP + D-Fructose <=> ADP + D-Fructose 6-phosphate (R00760, EC 2.7.1.4). Catalysed by fructokinase: kdgK (CDUR_11855).
  D-Fructose 1-phosphate <=> Glycerone phosphate. D-Fructose 1-phosphate <=> Glycerone phosphate + D-Glyceraldehyde (R02568, EC 4.1.2.13). Catalysed by fructose-bisphosphate aldolase, class II: fba.
  D-Fructose 1-phosphate <=> D-Fructose 1,6-bisphosphate. ATP + D-Fructose 1-phosphate <=> ADP + D-Fructose 1,6-bisphosphate (R13203, EC 2.7.1.56). Catalysed by 1-phosphofructokinase: lacC (CDUR_07695).
  D-Mannose <=> D-Mannose 6-phosphate. Protein N(pi)-phospho-L-histidine + D-Mannose <=> Protein histidine + D-Mannose 6-phosphate (R02630, EC 2.7.1.191). Catalysed by mannose PTS system EIID component: manZ (CDUR_02500).
  D-Fructose <=> D-Fructose 1-phosphate. Protein N(pi)-phospho-L-histidine + D-Fructose <=> Protein histidine + D-Fructose 1-phosphate (R03232, EC 2.7.1.202). Catalysed by fructose PTS system EIIBC or EIIC component: fruA (CDUR_07700).
  alpha-D-Glucose <=> beta-D-Glucose (R01602, EC 5.1.3.3). Catalysed by aldose 1-epimerase: galM.
  beta-D-Glucose <=> beta-D-Glucose 6-phosphate. ATP + beta-D-Glucose <=> ADP + beta-D-Glucose 6-phosphate (R01600, EC 2.7.1.2). Catalysed by glucokinase: nagK, glkA.
  beta-D-Glucose <=> beta-D-Glucose 6-phosphate. Polyphosphate + beta-D-Glucose <=> Polyphosphate + beta-D-Glucose 6-phosphate (R02187, EC 2.7.1.63). Catalysed by polyphosphate glucokinase: ppgK.
  CTP <=> CMP. CTP + H2O <=> CMP + Diphosphate (R00515, EC 3.6.1.-). Catalysed by nucleoside triphosphate pyrophosphatase: yceF (CDUR_02820).
  CDP <=> CMP. ATP + CMP <=> ADP + CDP (R00512, EC 2.7.4.25). Catalysed by CMP/dCMP kinase: cmk (CDUR_06230).
  dCTP <=> dUTP. dCTP + H2O <=> dUTP + Ammonia (R02325, EC 3.5.4.13). Catalysed by dCTP deaminase: dcd (CDUR_12400).
  dUDP <=> dUMP. ATP + dUMP <=> ADP + dUDP (R02098, EC 2.7.4.9). Catalysed by dTMP kinase: tmk.
  dUTP <=> UTP. UTP + Formate <=> dUTP + CO2 + H2O (R11635, EC 1.1.98.6). Catalysed by ribonucleoside-triphosphate reductase (formate): nrdD.
  CTP <=> dCTP. CTP + Formate <=> dCTP + CO2 + H2O (R11636, EC 1.1.98.6). Catalysed by ribonucleoside-triphosphate reductase (formate): nrdD.
  L-Serine <=> 5,10-Methylenetetrahydromethanopterin. L-Serine + 5,6,7,8-Tetrahydromethanopterin <=> 5,10-Methylenetetrahydromethanopterin + Glycine + H2O (R09099, EC 2.1.2.1). Catalysed by glycine hydroxymethyltransferase: glyA1.
  Chitobiose <=> N-Acetyl-D-glucosamine. Chitobiose + H2O <=> 2 N-Acetyl-D-glucosamine (R00022, EC 3.2.1.52). Catalysed by beta-N-acetylhexosaminidase: nagZ (CDUR_12435).
  Uroporphyrinogen I <=> Coproporphyrinogen I. Uroporphyrinogen I <=> Coproporphyrinogen I + 4 CO2 (R04972, EC 4.1.1.37). Catalysed by uroporphyrinogen decarboxylase: hemE.
  Protoporphyrin <=> Magnesium protoporphyrin. ATP + Protoporphyrin + Magnesium cation + H2O <=> ADP + Orthophosphate + Magnesium protoporphyrin + 2 H+ (R03877, EC 6.6.1.1). Catalysed by magnesium chelatase subunit I: bchI (CDUR_08130).
  Heme <=> Heme O. Heme + H2O + trans,trans-Farnesyl diphosphate <=> Heme O + Diphosphate (R07411, EC 2.5.1.141). Catalysed by heme o synthase: ctaB (CDUR_06365).
  Heme O <=> Heme A. Heme O + H2O + 2 Acceptor <=> Heme A + 2 Reduced acceptor (R07412, EC 1.17.99.9). Catalysed by heme a synthase: ctaA1 (CDUR_06375).
  Heme <=> Biliverdin. Heme + 6 Reduced ferredoxin + 3 Oxygen + 6 H+ <=> Biliverdin + Fe2+ + CO + 6 Oxidized ferredoxin + 3 H2O (R11579, EC 1.14.15.20). Catalysed by heme oxygenase (biliverdin-producing, ferredoxin): hmuO (CDUR_09455).
  Hydroxyproline <=> L-1-Pyrroline-3-hydroxy-5-carboxylate. Hydroxyproline + NAD+ <=> L-1-Pyrroline-3-hydroxy-5-carboxylate + NADH + H+ (R03291, EC 1.5.1.2). Catalysed by pyrroline-5-carboxylate reductase: proC.
  Hydroxyproline <=> L-1-Pyrroline-3-hydroxy-5-carboxylate. Hydroxyproline + NADP+ <=> L-1-Pyrroline-3-hydroxy-5-carboxylate + NADPH + H+ (R03293, EC 1.5.1.2). Catalysed by pyrroline-5-carboxylate reductase: proC.
  alpha-D-Ribose 1-phosphate <=> D-Ribose 5-phosphate (R01057, EC 5.4.2.2). Catalysed by phosphoglucomutase: pgm.
  UMP <=> UTP. UTP + H2O <=> UMP + Diphosphate (R00662, EC 3.6.1.-). Catalysed by nucleoside triphosphate pyrophosphatase: yceF.
  UMP <=> Uracil. UMP + Diphosphate <=> Uracil + 5-Phospho-alpha-D-ribose 1-diphosphate (R00966, EC 2.4.2.9). Catalysed by uracil phosphoribosyltransferase: upp (CDUR_02745); pyrimidine operon attenuation protein / uracil phosphoribosyltransferase: pyrR (CDUR_07155).
  Thiamin diphosphate <=> Thiamin monophosphate. Thiamin diphosphate + H2O <=> Thiamin monophosphate + Orthophosphate (R00615, EC 3.6.1.-). Catalysed by ribosome biogenesis GTPase / thiamine phosphate phosphatase: rsgA.
  Thiamin diphosphate <=> Thiamin triphosphate. Thiamin diphosphate + ADP <=> Thiamin triphosphate + AMP (R11319, EC 2.7.4.3). Catalysed by adenylate kinase: adk.
  Inositol 1-phosphate <=> myo-Inositol. Inositol 1-phosphate + H2O <=> myo-Inositol + Orthophosphate (R01185, EC 3.1.3.25). Catalysed by myo-inositol-1(or 4)-monophosphatase: suhB2, impA.
  1-Phosphatidyl-D-myo-inositol <=> Phosphatidyl-myo-inositol monomannoside. GDP-D-mannose + 1-Phosphatidyl-D-myo-inositol <=> GDP + Phosphatidyl-myo-inositol monomannoside (R12038, EC 2.4.1.345). Catalysed by phosphatidyl-myo-inositol alpha-mannosyltransferase: pimA (CDUR_07390).
  Phosphatidyl-myo-inositol monomannoside <=> Triacylated phosphatidyl-myo-inositol monomannoside. Acyl-CoA + Phosphatidyl-myo-inositol monomannoside <=> CoA + Triacylated phosphatidyl-myo-inositol monomannoside (R12039, EC 2.3.1.265). Catalysed by phosphatidylinositol dimannoside acyltransferase: CDUR_07395.
  Triacylated phosphatidyl-myo-inositol monomannoside <=> Triacylated phosphatidyl-myo-inositol dimannoside. GDP-D-mannose + Triacylated phosphatidyl-myo-inositol monomannoside <=> GDP + Triacylated phosphatidyl-myo-inositol dimannoside (R12041, EC 2.4.1.346). Catalysed by phosphatidyl-myo-inositol dimannoside synthase: pimB1 (CDUR_09170).
  Phosphatidyl-myo-inositol monomannoside <=> Phosphatidyl-myo-inositol dimannoside. GDP-D-mannose + Phosphatidyl-myo-inositol monomannoside <=> GDP + Phosphatidyl-myo-inositol dimannoside (R12040, EC 2.4.1.346). Catalysed by phosphatidyl-myo-inositol dimannoside synthase: pimB1.
  Phosphatidyl-myo-inositol dimannoside <=> Triacylated phosphatidyl-myo-inositol dimannoside. Acyl-CoA + Phosphatidyl-myo-inositol dimannoside <=> CoA + Triacylated phosphatidyl-myo-inositol dimannoside (R12042, EC 2.3.1.265). Catalysed by phosphatidylinositol dimannoside acyltransferase: CDUR_07395.
  Menaquinone <=> Menaquinol. Menaquinone + H+ + NADH <=> Menaquinol + NAD+ (R02964, EC 1.6.5.2). Catalysed by NAD(P)H dehydrogenase (quinone): kefF (CDUR_09235).
  2-Polyprenyl-6-methoxy-1,4-benzoquinone <=> 2-Polyprenyl-3-methyl-6-methoxy-1,4-benzoquinone. 2-Polyprenyl-6-methoxy-1,4-benzoquinone + S-Adenosyl-L-methionine <=> 2-Polyprenyl-3-methyl-6-methoxy-1,4-benzoquinone + S-Adenosyl-L-homocysteine (R08774). Catalysed by demethylmenaquinone methyltransferase / 2-methoxy-6-polyprenyl-1,4-benzoquinol methylase: ubiE1.
  meso-2,6-Diaminoheptanedioate <=> UDP-N-acetylmuramoyl-L-alanyl-gamma-D-glutamyl-meso-2,6-diaminopimelate. ATP + UDP-N-acetylmuramoyl-L-alanyl-D-glutamate + meso-2,6-Diaminoheptanedioate <=> ADP + Orthophosphate + UDP-N-acetylmuramoyl-L-alanyl-gamma-D-glutamyl-meso-2,6-diaminopimelate (R02788, EC 6.3.2.13). Catalysed by UDP-N-acetylmuramoyl-L-alanyl-D-glutamate--2,6-diaminopimelate ligase: murE (CDUR_09075).

This pathway is Metabolic pathways - Corynebacterium durum.
KEGG pathway cdur01100
